EMBL GEMs Microbacterium oleivorans NBRC 103075: Exchange and demand reactions
Organism: Microbacterium oleivorans NBRC 103075
152 reactions.

Boundary reactions, extracellular space, both ways: (S)-Propane-1,2-diol; D-Glucose; H2O; H+; 2-Phosphoglycolate; 3 Hydroxyphenylacetic acid; Chloride; 5-Dehydro-D-gluconate; 5-Methylthio-D-ribose; L-Arabinose; L Arabinitol; 4-Aminobutanoate; Acetoacetate; Acetaldehyde; Choline; Phosphate; Inosine; Ammonium; Adenine; L-Malate; L-Asparagine; L-Cysteine; L-Glutamine; L-Serine; L-Threonine; L-Arginine; AMP; Cys-Gly; Maltose; Amylose (n=300 repeat units, alpha-1,4-glc); D Arabinose; Fe3+; L-Lysine; Ornithine; Arsenite; Arsenate; Potassium; L-Proline; Beta-Alanine; Cellobiose; Methanol; Alpha Methyl D glucoside; Beta Methylglucoside; Butanesulfonate; Butyrate (n-C4:0); Benzyl alcohol; Benzoate; Calcium; Catechol; Cellulose (n=6 repeating units); Citrate; Magnesium; Mn2+; Co2+; Zinc; Succinate; Formate; CMP; CO2; L-Carnitine; Cu2+; O2; L-Glutamate; Deoxyadenosine; DAMP; Decanoate (n-C10:0); DCMP; Deoxycytidine; Dodecanoate (n-C12:0); DGMP; Deoxyguanosine; DTMP; Hexadecenoate (n-C16:1); Tetradecanoate (n-C14:0); Ethanolamine; Ethanesulfonate; Fe2+; Enterochelin; Fe-enterobactin; D-Fructose; Fumarate; Sn-Glycero-3-phosphoethanolamine; D-Galactarate; Reduced glutathione; D-Gluconate; D Gluconate; D-Glucarate; D-Glucuronate; Beta-1,3/1,4-glucan (Barley, n=6, Glc beta1->3,4 Glc); Beta-1,3/1,4-glucan (Barley, n=4, Glc beta1->3,4 Glc); Glycerol 3-phosphate; Glycine betaine; Glycogen (n=1500 repeat units) (glc alpha 1,4/6 glc); Guanine; Hydrogen sulfide; Protoheme; L-Histidine; 4-Hydroxyphenylacetate; Hypoxanthine; Taurine; Isocitrate; L-Idonate; IMP; Isethionic acid; Alpha L Arabinan; Lactose; L-Lactate; Laminaribiose; Maltoheptaose; D-Mannose 1-phosphate; Mannotetraose; Melibiose; L-Methionine; D-Mannitol; Methanesulfonate; NMN; UMP; Uridine; Octanoate (n-C8:0); Phenylacetic acid; (R)-Pantothenate; L-Prolinylglycine; Putrescine; Sulfate; Urate; Raffinose; Spermidine; D-Ribose; L-Rhamnose; Salmochelin-S4-Fe-III; Salmochelin-S4; D-Sorbitol; Shikimate; Sulfite; Sulfur; Sulfoacetate; Thiamin; Thymidine; Thiosulfate; Tetradecenoate (n-C14:1); Trithionate; Uracil; Vanillate; Xanthine; Xanthosine 5'-phosphate; Xylan (4 backbone units, 1 glcur side chain); Xylotriose; D-Xylose; Xylobiose.

Boundary reactions, cytosol, leaves the system: 5'-deoxyribose; Lipoate (protein bound); Siroheme.